# O-Antigen nucleotide sugar biosynthesis - Rhodococcus sp. 2G
KEGG pathway rhzg00541
Organism: Rhodococcus sp. 2G (Prokaryotes > Bacteria > Actinomycetota > Rhodococcus)
Genes are placed on KEGG's reference pathway by orthology. The organism may not use every step.
Only part of this genome's gene assignments is listed here.
Class: Metabolism > Glycan biosynthesis and metabolism

Reactions:
- dTDP-glucose => dTDP-4-oxo-6-deoxy-D-glucose. dTDP-glucose <=> dTDP-4-oxo-6-deoxy-D-glucose + H2O (R06513, EC 4.2.1.46). Catalysed by dTDP-glucose 4,6-dehydratase: BO226_17810.
- D-Glucose 1-phosphate <=> UDP-glucose. UTP + D-Glucose 1-phosphate <=> Diphosphate + UDP-glucose (R00289, EC 2.7.7.9). Catalysed by UTP--glucose-1-phosphate uridylyltransferase: BO226_01495.

Modules complete in this genome:
- dTDP-L-Rha biosynthesis, Glc-1P => dTDP-L-Rha (M00793)
